# Pinene, camphor and geraniol degradation - Staphylococcus aureus subsp. aureus ST228/16035 (MRSA)
KEGG pathway sauq00907
Organism: Staphylococcus aureus subsp. aureus ST228/16035 (MRSA) (Prokaryotes > Bacteria > Bacilli > Staphylococcus)
The steps and any description are KEGG's general ones. This genome's genes are matched to them by orthology.
Class: Metabolism > Metabolism of terpenoids and polyketides

## Reactions
7-Methyl-3-oxo-6-octenoyl-CoA => 5-Methylhex-4-enoyl-CoA. 7-Methyl-3-oxo-6-octenoyl-CoA + CoA <=> 5-Methylhex-4-enoyl-CoA + Acetyl-CoA (R08091, EC 2.3.1.16). Catalysed by acetyl-CoA acyltransferase: SAI4T8_1001760.
5-Methyl-3-oxo-4-hexenoyl-CoA => 3-Methylcrotonyl-CoA. 5-Methyl-3-oxo-4-hexenoyl-CoA + CoA <=> 3-Methylcrotonyl-CoA + Acetyl-CoA (R08095, EC 2.3.1.16). Catalysed by acetyl-CoA acyltransferase: SAI4T8_1001760.

## Compounds on the reference map, across all species
Acetyl-CoA; 2-Methylpropanoyl-CoA; (+)-Camphor; (-)-Camphor; 3-(4-Methylpent-3-en-1-yl)pent-2-enedioyl-CoA; Geranial; Geraniol; Geranoyl-CoA; alpha-Pinene-oxide; 5-Oxo-1,2-campholide; (+)-Bornane-2,5-dione; 3-Methylcrotonyl-CoA; (+)-exo-5-Hydroxycamphor; (Z)-2-Methyl-5-isopropylhexa-2,5-dienal; 3-Hydroxy-3-(4-methylpent-3-en-1-yl)glutaryl-CoA; [(1R)-2,2,3-Trimethyl-5-oxocyclopent-3-enyl]acetyl-CoA; cis-Citral; (R)-(+)-Citronellal; beta-Citronellol; Nerol; alpha-Pinene; Pinocarvone; (S)-(-)-Citronellal; (-)-Citronellol; Myrtenol; Myrtenal; Myrtenic acid; Pinocarveol; trans-2-Methyl-5-isopropylhexa-2,5-dienal; trans-2-Methyl-5-isopropylhexa-2,5-dienoic acid; cis-2-Methyl-5-isopropylhexa-2,5-dienoic acid; trans-2-Methyl-5-isopropylhexa-2,5-dienoyl-CoA; cis-2-Methyl-5-isopropylhexa-2,5-dienoyl-CoA; 3-Hydroxy-2,6-dimethyl-5-methylene-heptanoyl-CoA; 2,6-Dimethyl-5-methylene-3-oxo-heptanoyl-CoA; 3-Isopropylbut-3-enoyl-CoA; 3-Isopropyl-3-butenoic acid; Geranic acid; Citronellate; Citronellyl-CoA; trans-Geranyl-CoA; 7-Methyl-3-oxo-6-octenoyl-CoA; (2E)-5-Methylhexa-2,4-dienoyl-CoA; 3-Hydroxy-5-methylhex-4-enoyl-CoA; 5-Methylhex-4-enoyl-CoA; 5-Methyl-3-oxo-4-hexenoyl-CoA; [(1R)-2,2,3-Trimethyl-5-oxocyclopent-3-enyl]acetate; Bornane-2,6-dione; [(2R)-3,3,4-Trimethyl-6-oxo-3,6-dihydro-1H-pyran-2-yl]acetyl-CoA; (+)-6-exo-Hydroxycamphor; (+)-6-endo-Hydroxycamphor; [(1S)-4-Hydroxy-2,2,3-trimethylcyclopent-3-enyl]acetate; (-)-Bornane-2,5-dione; (-)-5-Oxo-1,2-campholide; (-)-3-exo-Hydroxycamphor

## Related pathways
Valine, leucine and isoleucine degradation
